Chloroalkane and chloroalkene degradation in Terriglobus saanensis (strain ATCC BAA-1853 / DSM 23119 / SP1PR4)
Subsystem of Path2Models BMID000000140643, a genome-scale metabolic model of Terriglobus saanensis (strain ATCC BAA-1853 / DSM 23119 / SP1PR4). It holds 5 reactions and 6 genes.
The model assigns no subsystems; reactions are grouped by the KEGG pathway of their KEGG reaction, so a group may be only a fragment of its pathway. Arrows are two-way because the pipeline did not curate directions.

- 2 H(+) + chloroacetaldehyde + 2 ferrocytochrome c <=> 2 ferricytochrome c + 2-chloroethanol in the intracellular. 2-chloroethanol:cytochrome c oxidoreductase (EC 1.1.2.8), encoded by AciPR4_0226 or AciPR4_0416 or AciPR4_2733.
- 2 H(+) + 2 a reduced cytochrome cL + chloroacetaldehyde <=> 2-chloroethanol + 2 Cytochrome cL in the intracellular. 2-chloroethanol:cytochrome c oxidoreductase (EC 1.1.2.7), encoded by AciPR4_0226 or AciPR4_0416 or AciPR4_2733.
- H(+) + NADH(2-) + trans-3-Chloroallyl aldehyde <=> 3-chloroprop-2-en-1-ol + NAD(+) in the intracellular. trans-3-Chloro-2-propene-1-ol:NAD+ oxidoreductase (EC 1.1.1.1), encoded by AciPR4_1211.
- H(+) + NADH(2-) + cis-3-Chloroallyl aldehyde <=> cis-3-chloroprop-2-en-1-ol + NAD(+) in the intracellular. cis-3-chloro-2-propene-1-ol:NAD+ oxidoreductase (EC 1.1.1.1), encoded by AciPR4_1211.
- H2O + formaldehyde + NAD(+) <=> 2 H(+) + NADH(2-) + formate in the intracellular. Formaldehyde:NAD+ oxidoreductase (EC 1.2.1.22, 1.2.1.24, 1.2.1.3, 1.2.1.32, 1.2.1.46, 1.5.1.12), encoded by AciPR4_2716 or MetaCyc_GHYY_2747_MONOMER.